Latilactobacillus_curvatus_ELA204033__testmultiplegenomes.RAST.fbamodel (TheMEMOLab/SalmonMicrobialGenomeAtlas_SMGA), a genome-scale metabolic model of Latilactobacillus curvatus: subsystems with one or two reactions
The model file names no subsystems; reactions are grouped by the subsystem or pathway that their identifiers have in BiGG, VMH, KEGG or MetaCyc, so a group may be only a fragment of its pathway.

glycerol-3-phosphate to cytochrome bo oxidase electron transfer
- Glycerol-3-phosphate + Ubiquinone-8 → Glycerone-phosphate + Ubiquinol-8 in the cytosol_0. sn glycerol 3 phosphate ubiquinone 8 oxidoreductase (EC 1.1.5.3, 1.1.99.5), encoded by Latilactobacillus_curvatus_ELA204033__testmultiplegenomes.RAST.CDS.716.
- Glycerol-3-phosphate + 2-Demethylmenaquinone 8 → Glycerone-phosphate + 2-Demethylmenaquinol 8 in the cytosol_0. anaerobic glycerol 3 phosphate dehydrogenase (EC 1.1.5.3, 1.1.99.5), encoded by Latilactobacillus_curvatus_ELA204033__testmultiplegenomes.RAST.CDS.716.

(aminomethyl)phosphonate degradation
- H2O + PPi → 2 Phosphate + H+ in the cytosol_0. diphosphate phosphohydrolase (EC 3.6.1.1), encoded by Latilactobacillus_curvatus_ELA204033__testmultiplegenomes.RAST.CDS.238.

Taurine and hypotaurine metabolism
- ATP + Acetate ⇌ ADP + Acetylphosphate in the cytosol_0. ATP:acetate phosphotransferase (EC 2.7.2.1, 2.7.2.15), encoded by Latilactobacillus_curvatus_ELA204033__testmultiplegenomes.RAST.CDS.1334 or Latilactobacillus_curvatus_ELA204033__testmultiplegenomes.RAST.CDS.1140 or Latilactobacillus_curvatus_ELA204033__testmultiplegenomes.RAST.CDS.634.
- Phosphate + Acetyl-CoA ⇌ CoA + Acetylphosphate in the cytosol_0. acetyl CoA phosphate acetyltransferase (EC 2.3.1.8), encoded by Latilactobacillus_curvatus_ELA204033__testmultiplegenomes.RAST.CDS.1290.

Phenylalanine metabolism
- NAD + CoA + Acetaldehyde ⇌ NADH + Acetyl-CoA + H+ in the cytosol_0. acetaldehyde:NAD+ oxidoreductase (CoA-acetylating) (EC 1.2.1.10), encoded by (Latilactobacillus_curvatus_ELA204033__testmultiplegenomes.RAST.CDS.456 or Latilactobacillus_curvatus_ELA204033__testmultiplegenomes.RAST.CDS.190 or Latilactobacillus_curvatus_ELA204033__testmultiplegenomes.RAST.CDS.333) or Latilactobacillus_curvatus_ELA204033__testmultiplegenomes.RAST.CDS.456.
- 2-Oxoglutarate + L-Phenylalanine ⇌ L-Glutamate + Phenylpyruvate in the cytosol_0. L-Phenylalanine:2-oxoglutarate aminotransferase (EC 2.6.1.1, 2.6.1.5, 2.6.1.57), encoded by Latilactobacillus_curvatus_ELA204033__testmultiplegenomes.RAST.CDS.183.

Fatty Acid Degradation
- 2 Acetyl-CoA → CoA + Acetoacetyl-CoA in the cytosol_0. Acetyl-CoA:acetyl-CoA C-acetyltransferase (EC 2.3.1.9), encoded by Latilactobacillus_curvatus_ELA204033__testmultiplegenomes.RAST.CDS.56 or Latilactobacillus_curvatus_ELA204033__testmultiplegenomes.RAST.CDS.56.

glycerol degradation I
- Glycerol [cytosol_0] ⇌ Glycerol [extracellular_0]. glycerol transport in/out via diffusion reversible, encoded by Latilactobacillus_curvatus_ELA204033__testmultiplegenomes.RAST.CDS.821 or Latilactobacillus_curvatus_ELA204033__testmultiplegenomes.RAST.CDS.1344 or Latilactobacillus_curvatus_ELA204033__testmultiplegenomes.RAST.CDS.717.

Riboflavin metabolism
- ATP + Riboflavin ⇌ ADP + FMN + H+ in the cytosol_0. ATP:riboflavin 5'-phosphotransferase (EC 2.7.1.26), encoded by Latilactobacillus_curvatus_ELA204033__testmultiplegenomes.RAST.CDS.1835.
- ATP + FMN → PPi + FAD in the cytosol_0. ATP:FMN adenylyltransferase (EC 2.7.7.2), encoded by Latilactobacillus_curvatus_ELA204033__testmultiplegenomes.RAST.CDS.1835.

Carbon fixation in photosynthetic organisms
- Sedoheptulose 1,7-bisphosphate ⇌ Glycerone-phosphate + D-Erythrose4-phosphate in the cytosol_0. Sedoheptulose 1,7-bisphosphate D-glyceraldehyde-3-phosphate-lyase (EC 4.1.2.-, 4.1.2.13), encoded by Latilactobacillus_curvatus_ELA204033__testmultiplegenomes.RAST.CDS.1588.
- Phosphate + D-fructose-6-phosphate ⇌ H2O + Acetylphosphate + D-Erythrose4-phosphate in the cytosol_0. D fructose 6 phosphate D erythrose 4 phosphate lyase adding phosphate acetyl phosphate forming (EC 4.1.2.22), encoded by Latilactobacillus_curvatus_ELA204033__testmultiplegenomes.RAST.CDS.1072.

1,3-propanediol biosynthesis (engineered)
- D-Glucose [extracellular_0] + H+ [extracellular_0] → D-Glucose [cytosol_0] + H+ [cytosol_0]. D-glucose transport in via proton symport, encoded by Latilactobacillus_curvatus_ELA204033__testmultiplegenomes.RAST.CDS.1381.

Carbon fixation pathways in prokaryotes
- NADPH + Acrylyl-CoA ⇌ NADP + Propionyl-CoA in the cytosol_0. propanoyl CoA NADP plus 2 oxidoreductase (EC 1.3.1.-, 1.3.1.84), encoded by Latilactobacillus_curvatus_ELA204033__testmultiplegenomes.RAST.CDS.170.

superoxide radicals degradation
- O2 + H2O2 → 2 H+ + 2 O2- in the cytosol_0. Superoxide:superoxide oxidoreductase (EC 1.15.1.1), encoded by Latilactobacillus_curvatus_ELA204033__testmultiplegenomes.RAST.CDS.1742.

ATP biosynthesis
- ADP [cytosol_0] + Phosphate [cytosol_0] + 4 H+ [extracellular_0] ⇌ H2O [cytosol_0] + ATP [cytosol_0] + 3 H+ [cytosol_0]. F1 ATPase (EC 3.6.3.14, 7.1.2.2), encoded by Latilactobacillus_curvatus_ELA204033__testmultiplegenomes.RAST.CDS.539 or (Latilactobacillus_curvatus_ELA204033__testmultiplegenomes.RAST.CDS.537 and Latilactobacillus_curvatus_ELA204033__testmultiplegenomes.RAST.CDS.534 and Latilactobacillus_curvatus_ELA204033__testmultiplegenomes.RAST.CDS.535 and Latilactobacillus_curvatus_ELA204033__testmultiplegenomes.RAST.CDS.536 and Latilactobacillus_curvatus_ELA204033__testmultiplegenomes.RAST.CDS.533) or Latilactobacillus_curvatus_ELA204033__testmultiplegenomes.RAST.CDS.540.

superpathway of methylglyoxal degradation
- D-Lactate + Ubiquinone-8 → Pyruvate + Ubiquinol-8 in the cytosol_0. D-lactate dehydrogenase (EC 1.1.-.-, 1.1.2.4, 1.1.5.-), encoded by Latilactobacillus_curvatus_ELA204033__testmultiplegenomes.RAST.CDS.1198.

aerobic respiration I (cytochrome c)
- NADH + H+ + Ubiquinone-8 → NAD + Ubiquinol-8 in the cytosol_0. dihydronicotinamide adenine dinucleotide coenzyme Q reductase (EC 1.6.5.2, 1.6.5.3, 1.6.5.9), encoded by Latilactobacillus_curvatus_ELA204033__testmultiplegenomes.RAST.CDS.143 or (Latilactobacillus_curvatus_ELA204033__testmultiplegenomes.RAST.CDS.1696 or Latilactobacillus_curvatus_ELA204033__testmultiplegenomes.RAST.CDS.1127).

Glycerolipid metabolism
- ATP + Glycerol → ADP + H+ + Glycerol-3-phosphate in the cytosol_0. ATP:glycerol 3-phosphotransferase (EC 2.7.1.30), encoded by Latilactobacillus_curvatus_ELA204033__testmultiplegenomes.RAST.CDS.715.
- NAD + Glycerol ⇌ NADH + H+ + D-Glyceraldehyde in the cytosol_0. Glycerol:NAD+ oxidoreductase (EC 1.1.1.-, 1.1.1.1, 1.1.1.21), encoded by Latilactobacillus_curvatus_ELA204033__testmultiplegenomes.RAST.CDS.190 or Latilactobacillus_curvatus_ELA204033__testmultiplegenomes.RAST.CDS.333 or Latilactobacillus_curvatus_ELA204033__testmultiplegenomes.RAST.CDS.456.

sedoheptulose bisphosphate bypass
- ATP + Sedoheptulose7-phosphate → ADP + H+ + Sedoheptulose 1,7-bisphosphate in the cytosol_0. ATP:Sedoheptulose 7-phosphate 1-phosphotransferase (EC 2.7.1.11), encoded by Latilactobacillus_curvatus_ELA204033__testmultiplegenomes.RAST.CDS.296.

pentose phosphate pathway (oxidative branch) I
- NADP + D-glucose-6-phosphate → NADPH + H+ + 6-phospho-D-glucono-1-5-lactone in the cytosol_0. D glucose 6 phosphate NADP plus 1 oxidoreductase (EC 1.1.1.363, 1.1.1.49), encoded by Latilactobacillus_curvatus_ELA204033__testmultiplegenomes.RAST.CDS.458.

Butanoate metabolism
- H+ + (2S)-2-hydroxy-2-methyl-3-oxobutanoate → CO2 + (-)-acetoin in the cytosol_0. S 2 Hydroxy 2 methyl 3 oxobutanoate carboxy lyase (EC 4.1.1.5), encoded by Latilactobacillus_curvatus_ELA204033__testmultiplegenomes.RAST.CDS.248.

methanogenesis from H2 and CO2
- H2O + Formyl-methanofurans + 2 Oxidizedferredoxin ⇌ CO2 + H+ + Methanofurans + 2 Reducedferredoxin in the cytosol_0. rxn46184_c0 (EC 1.2.7.12), encoded by Latilactobacillus_curvatus_ELA204033__testmultiplegenomes.RAST.CDS.365 or Latilactobacillus_curvatus_ELA204033__testmultiplegenomes.RAST.CDS.366.

Biosynthesis of siderophore group nonribosomal peptides
- H2O + Isochorismate → Pyruvate + 2,3-Dihydroxy-2,3-dihydrobenzoate in the cytosol_0. Isochorismate pyruvate-hydrolase (EC 3.3.2.1), encoded by Latilactobacillus_curvatus_ELA204033__testmultiplegenomes.RAST.CDS.1165 or Latilactobacillus_curvatus_ELA204033__testmultiplegenomes.RAST.CDS.1164.

Nitrogen metabolism
- 2 H+ + Carbamate → CO2 + NH3 in the cytosol_0. carbamate hydro-lyase (EC 3.5.1.110, 4.2.1.104), encoded by unknown gene.

Inositol phosphate metabolism
- H2O + Inositol 1-phosphate → Phosphate + L-Inositol in the cytosol_0. 1D myo Inositol 1 phosphate phosphohydrolase (EC 3.1.3.25), encoded by Latilactobacillus_curvatus_ELA204033__testmultiplegenomes.RAST.CDS.845.
- H2O + Inositol 4-phosphate → Phosphate + L-Inositol in the cytosol_0. 1D myo Inositol 4 phosphate phosphohydrolase (EC 3.1.3.25), encoded by Latilactobacillus_curvatus_ELA204033__testmultiplegenomes.RAST.CDS.845.

Synthesis and degradation of ketone bodies
- H2O + Acetyl-CoA + Acetoacetyl-CoA → CoA + H+ + HMG-CoA in the cytosol_0. acetyl CoA acetoacetyl CoA C acetyltransferase thioester hydrolysing carboxymethyl forming (EC 2.3.3.10, 4.1.3.5), encoded by Latilactobacillus_curvatus_ELA204033__testmultiplegenomes.RAST.CDS.58.

Pentose and glucuronate interconversions
- UTP + Glucose-1-phosphate → PPi + UDP-glucose in the cytosol_0. UTP:alpha-D-glucose-1-phosphate uridylyltransferase (EC 2.7.7.9), encoded by Latilactobacillus_curvatus_ELA204033__testmultiplegenomes.RAST.CDS.47.
- NADP + L-Lyxitol ⇌ NADPH + H+ + L-Arabinose in the cytosol_0. L-Arabitol:NADP+ 1-oxidoreductase (EC 1.1.1.21), encoded by Latilactobacillus_curvatus_ELA204033__testmultiplegenomes.RAST.CDS.977 or Latilactobacillus_curvatus_ELA204033__testmultiplegenomes.RAST.CDS.1904 or Latilactobacillus_curvatus_ELA204033__testmultiplegenomes.RAST.CDS.1903.

Lipoic acid metabolism
- ATP + Lipoate → PPi + Lipoyl-AMP in the cytosol_0. ATP:lipoate adenylyltransferase (EC 2.7.7.63), encoded by Latilactobacillus_curvatus_ELA204033__testmultiplegenomes.RAST.CDS.196.
- ATP + (R)-Lipoic acid → PPi + Lipoyl-AMP in the cytosol_0. ATP:lipoate adenylyltransferase (EC 2.7.7.63), encoded by Latilactobacillus_curvatus_ELA204033__testmultiplegenomes.RAST.CDS.196.

Lysine degradation
- 2-Oxo-6-aminocaproate → H2O + H+ + delta1-Piperideine-2-carboxylate in the cytosol_0. 6-Amino-2-oxohexanoate cyclation, encoded by unknown gene.

Butirosin and neomycin biosynthesis
- NADPH + FMN + 2 H+ → NADP + FMNH2 in the cytosol_0. FMNH2:NADP+ oxidoreductase (EC 1.5.1.-, 1.5.1.29, 1.5.1.38), encoded by Latilactobacillus_curvatus_ELA204033__testmultiplegenomes.RAST.CDS.746.

Vitamin B6 metabolism
- H2O + Pyridoxal phosphate → Phosphate + Pyridoxal in the cytosol_0. pyridoxal-5'-phosphate phosphohydrolase (EC 3.1.3.74), encoded by Latilactobacillus_curvatus_ELA204033__testmultiplegenomes.RAST.CDS.651.
- ATP + Pyridoxal → Pyridoxal phosphate + H+ + ADP in the cytosol_0. ATP:pyridoxal 5'-phosphotransferase (EC 2.7.1.35), encoded by unknown gene.

rubber biosynthesis
- Isopentenyldiphosphate + Farnesyldiphosphate → PPi + H+ + trans,trans,cis-Geranylgeranyl diphosphate in the cytosol_0. Farnesyl diphosphate Isopentenyl diphosphate farnesyl cistransferase (EC 2.5.1.-), encoded by Latilactobacillus_curvatus_ELA204033__testmultiplegenomes.RAST.CDS.1213.

glycerol degradation V
- Phosphoenolpyruvate + Glycerone ⇌ Pyruvate + Glycerone-phosphate in the cytosol_0. Phosphoenolpyruvate:glycerone phosphotransferase (EC 2.7.1.121), encoded by Latilactobacillus_curvatus_ELA204033__testmultiplegenomes.RAST.CDS.76 or Latilactobacillus_curvatus_ELA204033__testmultiplegenomes.RAST.CDS.586 or Latilactobacillus_curvatus_ELA204033__testmultiplegenomes.RAST.CDS.586 or Latilactobacillus_curvatus_ELA204033__testmultiplegenomes.RAST.CDS.587 or Latilactobacillus_curvatus_ELA204033__testmultiplegenomes.RAST.CDS.588.

heterolactic fermentation
- NAD + 6-Phospho-D-gluconate → NADH + CO2 + D-Ribulose5-phosphate in the cytosol_0. rxn11040 (EC 1.1.1.343, 1.1.1.44), encoded by Latilactobacillus_curvatus_ELA204033__testmultiplegenomes.RAST.CDS.406 or Latilactobacillus_curvatus_ELA204033__testmultiplegenomes.RAST.CDS.153.

D-Alanine metabolism
- L-Alanine ⇌ D-Alanine in the cytosol_0. alanine racemase (EC 5.1.1.1), encoded by Latilactobacillus_curvatus_ELA204033__testmultiplegenomes.RAST.CDS.1416 or Latilactobacillus_curvatus_ELA204033__testmultiplegenomes.RAST.CDS.1076.
- ATP + 2 D-Alanine → ADP + Phosphate + H+ + Ala-Ala in the cytosol_0. D-AlanineD-Alanine ligase (ADP-forming) (EC 6.3.2.4), encoded by Latilactobacillus_curvatus_ELA204033__testmultiplegenomes.RAST.CDS.1001.

Valine, leucine and isoleucine biosynthesis
- H+ + 2-isopropyl-3-oxosuccinate → CO2 + 4MOP in the cytosol_0. 2-Oxo-4-methyl-3-carboxypentanoate decarboxylation, encoded by unknown gene.
- Pyruvate + H+ + 2-Oxobutyrate → CO2 + 2-Aceto-2-hydroxybutanoate in the cytosol_0. pyruvate 2 oxobutanoate acetaldehydetransferase decarboxylating (EC 2.2.1.6), encoded by Latilactobacillus_curvatus_ELA204033__testmultiplegenomes.RAST.CDS.249.

Tryptophan metabolism
- 2-Amino-3-carboxymuconate semialdehyde → H2O + Quinolinate in the cytosol_0. rxn02989, encoded by unknown gene.

ophiobolin F biosynthesis
- Isopentenyldiphosphate + Geranylgeranyl diphosphate → PPi + H+ + pendp in the cytosol_0. geranylgeranyl diphosphate isopentenyl diphosphate transtransferase (EC 2.5.1.81), encoded by Latilactobacillus_curvatus_ELA204033__testmultiplegenomes.RAST.CDS.649 or Latilactobacillus_curvatus_ELA204033__testmultiplegenomes.RAST.CDS.650.

Sulfur metabolism
- 3-phosphoadenylylsulfate + trdrd → Adenosine 3-5-bisphosphate + H+ + Sulfite + trdox in the cytosol_0. adenosine 3 5 bisphosphate sulfite oxidized thioredoxin oxidoreductase 3 phosphoadenosine 5 phosphosulfate forming (EC 1.8.4.8), encoded by Latilactobacillus_curvatus_ELA204033__testmultiplegenomes.RAST.CDS.473 or Latilactobacillus_curvatus_ELA204033__testmultiplegenomes.RAST.CDS.1909 or Latilactobacillus_curvatus_ELA204033__testmultiplegenomes.RAST.CDS.1681.

enterobacterial common antigen biosynthesis
- UDP-N-acetylglucosamine + Undecaprenylphosphate ⇌ UMP + Undecaprenyl diphospho N-acetyl-glucosamine in the cytosol_0. UDP N acetyl D glucosamine undecaprenyl phosphate N acetyl D glucosamine phosphotransferase (EC 2.7.8.33), encoded by Latilactobacillus_curvatus_ELA204033__testmultiplegenomes.RAST.CDS.381.

Valine, leucine and isoleucine degradation
- Acetyl-CoA + Propionyl-CoA ⇌ CoA + 2-Methylacetoacetyl-CoA in the cytosol_0. acetyl CoA propanoyl CoA 2 C acetyltransferase (EC 2.3.1.16, 2.3.1.9), encoded by Latilactobacillus_curvatus_ELA204033__testmultiplegenomes.RAST.CDS.56.

Benzoate degradation
- H+ + 4-Carboxymuconolactone → CO2 + 3-oxoadipate-enol-lactone in the cytosol_0. 4-Carboxymuconolactone carboxy-lyase (EC 4.1.1.44), encoded by Latilactobacillus_curvatus_ELA204033__testmultiplegenomes.RAST.CDS.1363.

9-decynoate biosynthesis
- ATP + Decanoate + ACP → PPi + AMP + H+ + Decanoyl-ACP in the cytosol_0. acyl-[acyl-carrier-protein] synthetase  (n-C10:0) (EC 6.2.1.20), encoded by Latilactobacillus_curvatus_ELA204033__testmultiplegenomes.RAST.CDS.1511.

thiamine diphosphate biosynthesis I (E. coli)
- 2 H+ + 4-Amino-2-methyl-5-diphosphomethylpyrimidine + (2R,5Z)-4-methyl-5-[2-(phosphonatooxy)ethylidene]-2,5-dihydro-1,3-thiazole-2-carboxylate → CO2 + PPi + Thiamine phosphate in the cytosol_0. thiamin phosphate synthase (EC 2.5.1.3), encoded by Latilactobacillus_curvatus_ELA204033__testmultiplegenomes.RAST.CDS.1009.

L-lysine degradation VII
- H2O2 + 2-Oxo-6-aminocaproate → H2O + CO2 + 5-Aminopentanoate in the cytosol_0. RXN-8243, encoded by unknown gene.

pyruvate fermentation to acetate and lactate I
- NAD + CoA + Pyruvate → NADH + CO2 + Acetyl-CoA in the cytosol_0. pyruvate:NAD+ 2-oxidoreductase (CoA-acetylating) (EC 1.2.1.-, 1.2.1.M10, 1.2.4.1), encoded by Latilactobacillus_curvatus_ELA204033__testmultiplegenomes.RAST.CDS.840 or Latilactobacillus_curvatus_ELA204033__testmultiplegenomes.RAST.CDS.841 or Latilactobacillus_curvatus_ELA204033__testmultiplegenomes.RAST.CDS.843 or Latilactobacillus_curvatus_ELA204033__testmultiplegenomes.RAST.CDS.842.

iron reduction and absorption
- NAD + 2 Fe2+ + H+ ⇌ 2 fe3 + NADH in the cytosol_0. Fe2 plus NAD plus oxidoreductase (EC 1.16.1.7), encoded by unknown gene.

superpathway of chorismate metabolism
- Farnesylfarnesylgeraniol + 1-4-Dihydroxy-2-naphthoate → CO2 + 2-Demethylmenaquinol 8 + PPi in the cytosol_0. 1,4-dihydroxy-2-naphthoate octaprenyltransferase (EC 2.5.1.74), encoded by unknown gene.
- S-Adenosyl-L-methionine + 2-Demethylmenaquinol 8 → Menaquinol 8 + H+ + S-Adenosyl-homocysteine in the cytosol_0. S-adenosylmethione:2-demthylmenaquinole methyltransferase (menaquinone 8) (EC 2.1.1.163), encoded by unknown gene.

Lipid A-core biosynthesis (E. coli K-12)
- kdo2-lipid a + 3 H+ + ADP-L-glycero-D-manno-heptose → ADP + heptosyl-kdo2-lipidA in the cytosol_0. heptosyltransferase I (LPS core synthesis) (EC 2.4.-.-), encoded by unknown gene.
- ADP-L-glycero-D-manno-heptose + heptosyl-kdo2-lipidA → heptosyl-heptosyl-kdo2-lipidA + ADP in the cytosol_0. heptosyltransferase II (LPS core synthesis) (EC 2.-.-.-), encoded by unknown gene.

Biotin metabolism
- Pimelate + CoA + ATP → H+ + Pimeloyl-CoA + AMP + PPi in the cytosol_0. 6-Carboxyhyxanoate:CoA ligase (AMP-forming) (EC 6.2.1.14), encoded by unknown gene.